One subsystem of Path2Models BMID000000141854, a genome-scale metabolic model of Bacillus anthracis (strain A0248): 16 reactions and 16 genes.
The model assigns no subsystems; reactions are grouped by the KEGG pathway of their KEGG reaction, so a group may be only a fragment of its pathway. Arrows are two-way because the pipeline did not curate directions.

- H2O + 1,4-dihydroxy-2-naphthoyl-CoA(4-) ⇌ H(+) + 4-(2'-carboxyphenyl)-4-oxobutyryl-CoA in the intracellular. 4-(2-carboxyphenyl)-4-oxobutanoyl-CoA dehydratase (cyclizing) (EC 4.1.3.36), encoded by BAA_5121. KEGG R07263.
- diphosphate(3-) + AMP + 4-(2'-carboxyphenyl)-4-oxobutyryl-CoA ⇌ CoA + 2-succinatobenzoate + ATP in the intracellular. O-Succinylbenzoate:CoA ligase (AMP-forming) (EC 6.2.1.26), encoded by BAA_5120. KEGG R04030.
- 2-succinatobenzoate + H2O ⇌ (1R,6R)-2-(3-carboxylatopropanoyl)-6-hydroxycyclohexa-2,4-diene-1-carboxylate in the intracellular. (1R,6R)-6-hydroxy-2-succinylcyclohexa-2,4-diene-1-carboxylate hydrolyase (2-succinylbenzoate-forming) (EC 4.2.1.113), encoded by BAA_5119. KEGG R04031.
- (1R,6R)-2-(3-carboxylatopropanoyl)-6-hydroxycyclohexa-2,4-diene-1-carboxylate + pyruvate ⇌ 2-succinyl-5-enolpyruvyl-6-hydroxy-3-cyclohexene-1-carboxylate in the intracellular. 2-succinyl-6-hydroxy-2,4-cyclohexadiene-1-carboxylate synthase (EC 4.2.99.20), encoded by BAA_5122. KEGG R08166.
- H(+) + 2-oxoglutarate + isochorismate(2-) ⇌ CO(2) + 2-succinyl-5-enolpyruvyl-6-hydroxy-3-cyclohexene-1-carboxylate in the intracellular. 2-succinyl-5-enolpyruvyl-6-hydroxy-3-cyclohexene-1-carboxylate synthase (EC 2.2.1.9), encoded by BAA_5123. KEGG R08165.
- CO(2) + homogentisate ⇌ 3-(4-hydroxyphenyl)pyruvate + dioxygen in the intracellular. 4-Hydroxyphenylpyruvate:oxygen oxidoreductase (hydroxylating,decarboxylating) (EC 1.13.11.27), encoded by BAA_0267. KEGG R02521.
- 2-oxoglutarate + L-tyrosine zwitterion ⇌ 3-(4-hydroxyphenyl)pyruvate + L-glutamate in the intracellular. L-tyrosine:2-oxoglutarate aminotransferase (EC 2.6.1.1, 2.6.1.5, 2.6.1.57, 2.6.1.9), encoded by BAA_1635 or BAA_1608 or BAA_3010. KEGG R00734.
- 1,4-dihydroxy-2-naphthoate + all-trans-Octaprenyl diphosphate ⇌ diphosphate(3-) + CO(2) + 2-Demethylmenaquinone in the intracellular. all-trans-polyprenyl diphosphate:1,4-dihydroxy-2-naphthoate polyprenyltransferase (EC 2.5.1.74), encoded by BAA_3236 or BAA_5125. KEGG R05617.
- H(+) + S-adenosyl-L-homocysteine + Menaquinone ⇌ S-adenosyl-L-methionine + 2-Demethylmenaquinone in the intracellular. S-adenosyl-L-methione:demethylmenaquinone methyltransferase (EC 2.1.1.163), encoded by BAA_1603. KEGG R04993.
- H(+) + Phylloquinone + S-adenosyl-L-homocysteine ⇌ S-adenosyl-L-methionine + demethylphylloquinone in the intracellular. R06859 (EC 2.1.1.163), encoded by BAA_1603. KEGG R06859.
- 1,4-dihydroxy-2-naphthoate + Phytyl diphosphate ⇌ diphosphate(3-) + CO(2) + demethylphylloquinone in the intracellular. R06858 (EC 2.5.1.-), encoded by BAA_3236 or BAA_5125. KEGG R06858.
- S-adenosyl-L-homocysteine + 2-Polyprenyl-3-methyl-6-methoxy-1,4-benzoquinone ⇌ S-adenosyl-L-methionine + 2-Polyprenyl-6-methoxy-1,4-benzoquinone in the intracellular. R08774 (EC 2.1.1.201), encoded by BAA_1603. KEGG R08774.
- H(+) + S-adenosyl-L-homocysteine + 2-Octaprenyl-3-methyl-6-methoxy-1,4-benzoquinone ⇌ S-adenosyl-L-methionine + 6-methoxy-2-octaprenyl-1,4-benzoquinone in the intracellular. methyltransferase (EC 2.1.1.163, 2.1.1.201), encoded by BAA_1603. KEGG R04990.
- chorismate(2-) ⇌ isochorismate(2-) in the intracellular. chorismate hydroxymutase (EC 5.4.4.2, 5.4.99.6), encoded by BAA_2427 or BAA_5124. KEGG R01717.
- H(+) + NADH(2-) + Menaquinone ⇌ NAD(+) + Menaquinol in the intracellular. NADH:menaquinone oxidoreductase (EC 1.6.5.2), encoded by BAA_3392 or BAA_5227. KEGG R02964.
- H(+) + NADH(2-) + Phylloquinone ⇌ phyllohydroquinone + NAD(+) in the intracellular. NADH:phylloquinone oxidoreductase (EC 1.6.5.2), encoded by BAA_3392 or BAA_5227. KEGG R03816.

Genes: BAA_5122, BAA_5121, BAA_5120, BAA_5119, BAA_5123, BAA_2427, BAA_5124, BAA_0267, BAA_1603, BAA_3236, BAA_5125, BAA_3392, BAA_5227, BAA_1635, BAA_1608, BAA_3010

Subsystem: Ubiquinone and other terpenoid-quinone biosynthesis